AGORA2 Enterococcus faecalis SS 7: Vitamin B2 metabolism
Organism: Enterococcus faecalis SS 7
5 reactions and 5 genes.

1. Ferroxidase (FERO), EC 1.16.3.1
   4 Fe2+ + 4 H+ + O2 -> 4 Fe3+ + 2 H2O  (cytosol)
   Genes: WO3_RS17525

2. GTP diphosphokinase (GTPDPK), EC 2.7.6.5
   ATP + GTP -> AMP + Guanosine 3-diphosphate 5-triphosphate + H+  (cytosol)
   Genes: WO3_RS12285 or WO3_RS14795

3. pyrimidine phosphatase (PMDPHT), EC 3.1.3.-
   5-Amino-6-(5-phosphoribitylamino)uracil + H2O -> 4-(1-D-Ribitylamino)-5-aminouracil + phosphate  (cytosol)
   Genes: 1169298.3.951.peg

4. Riboflavin Kinase (RBFK), EC 2.7.1.26
   ATP + Riboflavin -> ADP + FMN + H+  (cytosol)
   Genes: 1169298.3.1202_17_19.peg

5. FMN Adenylyltransferase (FMNAT), EC 2.7.7.2
   ATP + FMN + H+ -> FAD + Diphosphate  (cytosol)
   Genes: 1169298.3.1202_17_19.peg